Cardiolipin Biosynthesis CL(22:5(7Z,10Z,13Z,16Z,19Z)/14:0/18:0/18:1(9Z)) (SMP0229786)

Organism: Homo sapiens
Category: Metabolite Pathway / Metabolic

Description
Cardiolipin (CL) is an important component of the inner mitochondrial membrane where it constitutes about 20% of the total lipid composition. It is essential for the optimal function of numerous enzymes that are involved in mitochondrial energy metabolism (Wikipedia). Cardiolipin biosynthesis occurs mainly in the mitochondria, but there also exists an alternative synthesis route for CDP-diacylglycerol that takes place in the endoplasmic reticulum. This second route may supplement this pathway. All membrane-localized enzymes are coloured dark green in the image. First, dihydroxyacetone phosphate (or glycerone phosphate) from glycolysis is used by the cytosolic enzyme glycerol-3-phosphate dehydrogenase [NAD(+)] to synthesize sn-glycerol 3-phosphate. Second, the mitochondrial outer membrane enzyme glycerol-3-phosphate acyltransferase esterifies an acyl-group to the sn-1 position of sn-glycerol 3-phosphate to form 1-acyl-sn-glycerol 3-phosphate (lysophosphatidic acid or LPA). Third, the enzyme 1-acyl-sn-glycerol-3-phosphate acyltransferase converts LPA into phosphatidic acid (PA or 1,2-diacyl-sn-glycerol 3-phosphate) by esterifying an acyl-group to the sn-2 position of the glycerol backbone. PA is then transferred to the inner mitochondrial membrane to continue cardiolipin synthesis. Fourth, magnesium-dependent phosphatidate cytidylyltransferase catalyzes the conversion of PA into CDP-diacylglycerol. Fifth, CDP-diacylglycerol--glycerol-3-phosphate 3-phosphatidyltransferase synthesizes phosphatidylglycerophosphate (PGP). Sixth, phosphatidylglycerophosphatase and protein-tyrosine phosphatase dephosphorylates PGP to form phosphatidylglycerol (PG). Last, cardiolipin synthase catalyzes the synthesis of cardiolipin by transferring a phosphatidyl group from a second CDP-diacylglycerol to PG. It requires a divalent metal cation cofactor.

Reactions among these elements
1. Dihydroxyacetone phosphate + NADH => Glycerol 3-phosphate + NAD; catalysed by Glycerol-3-phosphate dehydrogenase [NAD(+)], cytoplasmic (GPD1)
2. Clupanodonoyl-CoA + Glycerol 3-phosphate => Coenzyme A + LysoPA(22:5(7Z,10Z,13Z,16Z,19Z)/0:0); catalysed by Glycerol-3-phosphate acyltransferase (GPAM)

Proteins
Glycerol-3-phosphate dehydrogenase [NAD(+)], cytoplasmic (GPD1, P21695); 1-Acyl-sn-glycerol-3-phosphate acyltransferase epsilon (AGPAT5, Q9NUQ2); Phosphatidate cytidylyltransferase 2 (CDS2, O95674); CDP-diacylglycerol--glycerol-3-phosphate 3-phosphatidyltransferase, mitochondrial (PGS1, Q32NB8); Phosphatidylglycerophosphatase and protein-tyrosine phosphatase 1 (PTPMT1, Q8WUK0); Cardiolipin synthase (CRLS1, Q9UJA2); Glycerol-3-phosphate acyltransferase

Genes in the diagram
GPAM

Metabolites
CDP-DG(18:0/18:1(9Z)); Clupanodonoyl-CoA; Coenzyme A; Cytidine monophosphate; Cytidine triphosphate; Dihydroxyacetone phosphate; Glycerol 3-phosphate; Hydrogen Ion; LysoPA(22:5(7Z,10Z,13Z,16Z,19Z)/0:0); NAD; NADH; PA(22:5(7Z,10Z,13Z,16Z,19Z)/14:0); PG(16:0/16:0); Phosphate; Pyrophosphate; Tetradecanoyl-CoA ; Water

References
PMID 16678169, PMID 21173190, PMID 22409430, PMID 18238778, PMID 16460752, PMID 24549054, PMID 7772607, PMID 14702039, PMID 17974005